De Novo Triacylglycerol Biosynthesis TG(20:0/17:0/i-19:0) (SMP0105476, PW106517)

Organism: Rattus norvegicus
Category: Metabolic

Summary:
A triglyceride (TG, triacylglycerol, TAG, or triacylglyceride) is an ester derived from glycerol and three fatty acids. Triglycerides are the main constituents of body fat in humans and other animals, as well as vegetable fat. They are also present in the blood to enable the bidirectional transference of adipose fat and blood glucose from the liver, and are a major component of human skin oils (Wikipedia). De novo biosynthesis of triglycerides is also known as the phosphatidic acid pathway, and it is mainly associated with the liver and adipose tissue. All membrane-localized enzymes are coloured dark green in the image. First, dihydroxyacetone phosphate (or glycerone phosphate) from glycolysis is used by the cytosolic enzyme glycerol-3-phosphate dehydrogenase [NAD(+)] to synthesize sn-glycerol 3-phosphate. Second, the mitochondrial outer membrane enzyme glycerol-3-phosphate acyltransferase esterifies an acyl-group to the sn-1 position of sn-glycerol 3-phosphate to form 1-acyl-sn-glycerol 3-phosphate (lysophosphatidic acid or LPA). The next three steps are localized to the endoplasmic reticulum membrane. The enzyme 1-acyl-sn-glycerol-3-phosphate acyltransferase converts LPA into phosphatidic acid (1,2-diacyl-sn-glycerol 3-phosphate) by esterifying an acyl-group to the sn-2 position of the glycerol backbone. Next, magnesium-dependent phosphatidate phosphatase catalyzes the conversion of phosphatidic acid into diacylglycerol. Last, the enzyme diacylglycerol O-acyltransferase synthesizes triacylglycerol from diacylglycerol and a fatty acyl-CoA.

Reactions:
1. NADH + Dihydroxyacetone phosphate + Hydrogen Ion => NAD + Glycerol 3-phosphate; catalysed by Glycerol-3-phosphate dehydrogenase [NAD(+)], cytoplasmic (Gpd1l)
2. Eicosanoyl-CoA + Glycerol 3-phosphate => Coenzyme A + LPA(20:0/0:0); catalysed by Glycerol-3-phosphate acyltransferase 2, mitochondrial (Gpat2)
3. Transport: LPA(20:0/0:0) [Mitochondrial Outer Membrane] => LPA(20:0/0:0) [Endoplasmic Reticulum Membrane]
4. LPA(20:0/0:0) + Heptadecanoyl-CoA => Coenzyme A + PA(20:0/17:0); catalysed by 1-acylglycerol-3-phosphate O-acyltransferase 1
5. PA(20:0/17:0) + Water => DG(20:0/17:0/0:0) + Phosphate; catalysed by Lipin 2
6. DG(20:0/17:0/0:0) + Isononadecanoyl-CoA => Coenzyme A + TG(20:0/17:0/i-19:0); catalysed by Diacylglycerol O-acyltransferase (Dgat1)

Linked pathways:
Glycolysis via Dihydroxyacetone phosphate

Proteins:
Glycerol-3-phosphate dehydrogenase [NAD(+)] (Gpd1l, D3ZAP9); Glycerol-3-phosphate acyltransferase 2, mitochondrial (Gpat2, D3ZI76); 1-acylglycerol-3-phosphate O-acyltransferase 1; Lipin 2; Diacylglycerol O-acyltransferase 1 (Dgat1, Q9ERM3)

Metabolites:
Coenzyme A; DG(20:0/17:0/0:0); Dihydroxyacetone phosphate; Eicosanoyl-CoA; Glycerol 3-phosphate; Heptadecanoyl-CoA; Hydrogen Ion; Isononadecanoyl-CoA; LPA(20:0/0:0); NAD; NADH; PA(20:0/17:0); Phosphate; TG(20:0/17:0/i-19:0); Water